One subsystem of Pf_fromGenome_PpBiomass_gapfilled_ATPM_v6 (auz107/DS_Lab), a genome-scale metabolic model of an organism or community that the file does not name: 17 reactions and 33 genes.
The model file names no subsystems; reactions are grouped by the subsystem or pathway that their identifiers have in BiGG, VMH, KEGG or MetaCyc, so a group may be only a fragment of its pathway.

1. L-1-Pyrroline-5-carboxylate:NAD+ oxidoreductase, EC 1.5.1.12
   1-Pyrroline-5-carboxylate + NAD + 2 H2O <=> NADH + L-Glutamate + H+  (cytosol_0)
   Genes: kb|g.392.peg.5468

2. L-Glutamate:ammonia ligase (ADP-forming), EC 6.3.1.2
   L-Glutamate + NH3 + ATP => L-Glutamine + ADP + H+ + Phosphate  (cytosol_0)
   Genes: kb|g.392.peg.1441

3. L-Glutamine:D-fructose-6-phosphate aminotransferase (hexose, EC 2.6.1.16
   D-fructose-6-phosphate + L-Glutamine <=> L-Glutamate + D-Glucosamine phosphate  (cytosol_0)
   Genes: kb|g.392.peg.5255

4. L-Aspartate:2-oxoglutarate aminotransferase, EC 2.6.1.1
   2-Oxoglutarate + L-Aspartate <=> L-Glutamate + Oxaloacetate  (cytosol_0)
   Genes: kb|g.392.peg.1278 or kb|g.392.peg.4875 or kb|g.392.peg.2881 or kb|g.392.peg.3002 or kb|g.392.peg.4387 or kb|g.392.peg.1979 or kb|g.392.peg.2528 or kb|g.392.peg.2812 or kb|g.392.peg.3065 or kb|g.392.peg.1836

5. L-Glutamate:NADP+ oxidoreductase (transaminating), EC 1.4.1.13
   NADP + 2 L-Glutamate <=> 2-Oxoglutarate + L-Glutamine + H+ + NADPH  (cytosol_0)
   Genes: kb|g.392.peg.5893 and (kb|g.392.peg.1543 or kb|g.392.peg.5779)

6. L-Glutamate:NADP+ oxidoreductase (deaminating), EC 1.4.1.3, 1.4.1.4
   NADP + L-Glutamate + H2O <=> 2-Oxoglutarate + H+ + NADPH + NH3  (cytosol_0)
   Genes: kb|g.392.peg.4075

7. 4-Aminobutanoate:2-oxoglutarate aminotransferase, EC 2.6.1.19
   GABA + 2-Oxoglutarate <=> 4-Oxobutanoate + L-Glutamate  (cytosol_0)
   Genes: kb|g.392.peg.3279

8. L-Glutamate:NAD+ oxidoreductase (deaminating), EC 1.4.1.2, 1.4.1.3, 1.4.1.4
   NAD + L-Glutamate + H2O <=> NADH + 2-Oxoglutarate + NH3 + H+  (cytosol_0)
   Genes: kb|g.392.peg.2170

9. Succinate-semialdehyde:NADP+ oxidoreductase, EC 1.2.1.16, 1.2.1.79
   NADP + 4-Oxobutanoate + H2O => NADPH + Succinate + 2 H+  (cytosol_0)
   Genes: kb|g.392.peg.3703 or kb|g.392.peg.1191 or kb|g.392.peg.3730 or kb|g.392.peg.3531

10. Succinate-semialdehyde:NAD+ oxidoreductase, EC 1.2.1.16, 1.2.1.24
   NAD + 4-Oxobutanoate + H2O => NADH + Succinate + 2 H+  (cytosol_0)
   Genes: kb|g.392.peg.3730

11. L-Glutamine amidohydrolase, EC 3.5.1.2, 3.5.1.38, 6.3.5.4
   H2O + L-Glutamine => NH3 + L-Glutamate  (cytosol_0)
   Genes: kb|g.392.peg.3782

12. L-aspartate:L-glutamine amido-ligase (AMP-forming), EC 6.3.5.4
   L-Glutamine + L-Aspartate + ATP + H2O => PPi + L-Glutamate + L-Asparagine + AMP  (cytosol_0)
   Genes: kb|g.392.peg.1807 or kb|g.392.peg.3175

13. L-Asparagine amidohydrolase, EC 3.5.1.1, 3.5.1.38
   H2O + L-Asparagine => NH3 + L-Aspartate  (cytosol_0)
   Genes: kb|g.392.peg.3221 or kb|g.392.peg.5526

14. L-Aspartic acid:oxygen oxidoreductase (deaminating), EC 1.4.3.16, 1.4.3.2
   O2 + H2O + L-Aspartate => Oxaloacetate + NH3 + H2O2  (cytosol_0)
   Genes: kb|g.392.peg.502 or kb|g.392.peg.767

15. L-Citrulline:L-aspartate ligase (AMP-forming), EC 6.3.4.5
   Citrulline + L-Aspartate + ATP <=> PPi + AMP + L-Argininosuccinate  (cytosol_0)
   Genes: kb|g.392.peg.802

16. N-(L-Argininosuccinate) arginie-lyase, EC 4.3.2.1
   L-Argininosuccinate <=> Fumarate + L-Arginine  (cytosol_0)
   Genes: kb|g.392.peg.5790

17. L-Aspartate ammonia-lyase, EC 3.5.1.38, 4.3.1.1
   L-Aspartate <=> NH3 + Fumarate  (cytosol_0)
   Genes: kb|g.392.peg.5047

Subsystem: Alanine, aspartate and glutamate metabolism